One subsystem of lane122s000603_bin.3.o (franciscozorrilla/soil_auxo), a genome-scale metabolic model of an organism or community that the file does not name: 5 reactions and 6 genes.
The model file names no subsystems; reactions are grouped by the subsystem or pathway that their identifiers have in BiGG, VMH, KEGG or MetaCyc, so a group may be only a fragment of its pathway.

1. Alanine racemase, EC 5.1.1.1
   L-Alanine ⇌ D-Alanine  (cytosol)
   Genes: k141_153223_flag_1_multi_2_0582_len_3253_4

2. L-alanine transaminase, EC 2.6.1.2
   2-Oxoglutarate + L-Alanine ⇌ L-Glutamate + Pyruvate  (cytosol)
   Genes: k141_101243_flag_1_multi_2_0000_len_5155_4

3. Aspartate transaminase, EC 2.6.1.1
   2-Oxoglutarate + L-Aspartate ⇌ L-Glutamate + Oxaloacetate  (cytosol)
   Genes: k141_185234_flag_1_multi_2_0000_len_2808_1 or k141_98870_flag_1_multi_1_0000_len_2486_3

4. L-asparaginase, EC 3.5.1.1, 3.5.1.38, 3.5.5.4
   L-Asparagine + H2O → L-Aspartate + Ammonium  (cytosol)
   Genes: k141_296469_flag_1_multi_2_0000_len_2049_1

5. Asparagine synthase (glutamine-hydrolysing), EC 6.3.5.4
   L-Aspartate + ATP + L-Glutamine + H2O → AMP + L-Asparagine + L-Glutamate + H+ + Diphosphate  (cytosol)
   Genes: k141_125872_flag_1_multi_2_0000_len_2593_3

Genes: k141_153223_flag_1_multi_2_0582_len_3253_4, k141_101243_flag_1_multi_2_0000_len_5155_4, k141_296469_flag_1_multi_2_0000_len_2049_1, k141_125872_flag_1_multi_2_0000_len_2593_3, k141_185234_flag_1_multi_2_0000_len_2808_1, k141_98870_flag_1_multi_1_0000_len_2486_3

Subsystem: Alanine and Aspartate Metabolism